De Novo Triacylglycerol Biosynthesis TG(20:0/14:0/a-17:0) (SMP0101810, PW102850)

Organism: Mus musculus
Category: Metabolite Pathway / Metabolic
Propagated by homology from SMP0033655

Description
A triglyceride (TG, triacylglycerol, TAG, or triacylglyceride) is an ester derived from glycerol and three fatty acids. Triglycerides are the main constituents of body fat in humans and other animals, as well as vegetable fat. They are also present in the blood to enable the bidirectional transference of adipose fat and blood glucose from the liver, and are a major component of human skin oils (Wikipedia). De novo biosynthesis of triglycerides is also known as the phosphatidic acid pathway, and it is mainly associated with the liver and adipose tissue. All membrane-localized enzymes are coloured dark green in the image. First, dihydroxyacetone phosphate (or glycerone phosphate) from glycolysis is used by the cytosolic enzyme glycerol-3-phosphate dehydrogenase [NAD(+)] to synthesize sn-glycerol 3-phosphate. Second, the mitochondrial outer membrane enzyme glycerol-3-phosphate acyltransferase esterifies an acyl-group to the sn-1 position of sn-glycerol 3-phosphate to form 1-acyl-sn-glycerol 3-phosphate (lysophosphatidic acid or LPA). The next three steps are localized to the endoplasmic reticulum membrane. The enzyme 1-acyl-sn-glycerol-3-phosphate acyltransferase converts LPA into phosphatidic acid (1,2-diacyl-sn-glycerol 3-phosphate) by esterifying an acyl-group to the sn-2 position of the glycerol backbone. Next, magnesium-dependent phosphatidate phosphatase catalyzes the conversion of phosphatidic acid into diacylglycerol. Last, the enzyme diacylglycerol O-acyltransferase synthesizes triacylglycerol from diacylglycerol and a fatty acyl-CoA.

Reactions and transport
1. NADH + Dihydroxyacetone phosphate + Hydrogen Ion => NAD + Glycerol 3-phosphate; catalyst: Glycerol-3-phosphate dehydrogenase [NAD(+)], cytoplasmic (Gpd1)
2. Eicosanoyl-CoA + Glycerol 3-phosphate => Coenzyme A + LPA(20:0/0:0); catalyst: Glycerol-3-phosphate acyltransferase 1, mitochondrial (Gpam)
3. Transport: LPA(20:0/0:0) [Mitochondrial Outer Membrane] => LPA(20:0/0:0) [Endoplasmic Reticulum Membrane]
4. LPA(20:0/0:0) + Tetradecanoyl-CoA => Coenzyme A + PA(20:0/14:0); catalyst: 1-acyl-sn-glycerol-3-phosphate acyltransferase beta (Agpat2)
5. Water + PA(20:0/14:0) => DG(20:0/14:0/0:0) + Phosphate; catalyst: Phosphatidate phosphatase LPIN1 (Lpin1)
6. Anteisoheptadecanoyl-CoA + DG(20:0/14:0/0:0) => Coenzyme A + TG(20:0/14:0/a-17:0); catalyst: Diacylglycerol O-acyltransferase 1 (Dgat1)

Linked pathways
Glycolysis via Dihydroxyacetone phosphate

Proteins
Diacylglycerol O-acyltransferase 1 (Dgat1, Q9Z2A7); Glycerol-3-phosphate acyltransferase 1, mitochondrial (Gpam, Q61586); Phosphatidate phosphatase LPIN1 (Lpin1, Q91ZP3); 1-acyl-sn-glycerol-3-phosphate acyltransferase beta (Agpat2, Q8K3K7); Glycerol-3-phosphate dehydrogenase [NAD(+)], cytoplasmic (Gpd1, P13707)

Metabolites
Anteisoheptadecanoyl-CoA; Coenzyme A; DG(20:0/14:0/0:0); Dihydroxyacetone phosphate; Eicosanoyl-CoA; Glycerol 3-phosphate; Hydrogen Ion; LPA(20:0/0:0); NAD; NADH; PA(20:0/14:0); Phosphate; TG(20:0/14:0/a-17:0); Tetradecanoyl-CoA; Water

References
PMID 8944226, PMID 3027100, PMID 3755721, PMID 3015943, PMID 11792863, PMID 11138012, PMID 16141072